KBase model GCF_000092585.1: Oxidative Phosphorylation
Organism: Mycoplasmoides gallisepticum str. R(low)
4 reactions and 2 genes.
The model file names no subsystems; reactions are grouped by the subsystem or pathway that their identifiers have in BiGG, VMH, KEGG or MetaCyc, so a group may be only a fragment of its pathway.

- L-Lactate + Ubiquinone-8 -> Pyruvate + Ubiquinol-8 in the cytosol. lactate oxidation (EC 1.1.2.3), encoded by MGA_RS00365.
- NADH [cytosol] + 3 H+ [cytosol] + Menaquinone 8 [cytosol] -> NAD [cytosol] + 2 H+ [extracellular space] + Menaquinol 8 [cytosol]. NADH dehydrogenase (menaquinone-8 & 2 protons) (EC 1.6.5.3), encoded by MGA_RS02770.
- NADH [cytosol] + 3.8 H+ [cytosol] + 2-Demethylmenaquinone 8 [cytosol] <-> NAD [cytosol] + 2.8 H+ [extracellular space] + 2-Demethylmenaquinol 8 [cytosol]. NADH dehydrogenase (demethylmenaquinone-8 & 2.8 protons) (EC 1.6.5.3), encoded by MGA_RS02770.
- L-Lactate + Menaquinone 8 -> Pyruvate + Menaquinol 8 in the cytosol. L-Lactate dehydrogenase (menaquinone) (EC 1.1.2.3), encoded by MGA_RS00365.

Genes: MGA_RS00365, MGA_RS02770